Purine metabolism in an organism or community that the file does not name
Subsystem of Model Exported from COBRA Toolbox (emilpaulitz/PCM), a genome-scale metabolic model of an organism or community that the file does not name. It holds 32 reactions and 45 genes.

reaction | equation | compartment | EC | gene rule | PMID
1-(5'-phosphoribosyl)-5-amino-4-(N-succinocarboxamide)-imidazole AMP-lyase | (2S)-2-[5-amino-1-(5-O-phosphonato-beta-D-ribosyl)imidazole-4-carboxamido]succinate => Fumarate + 5-amino-1-(5-phospho-D-ribosyl)imidazole-4-carboxamide | chloroplast | 4.3.2.2 | - | -
formate:N1-(5-phospho-beta-D-ribosyl)glycinamide ligase (ADP-forming) | Adenosine 5-triphosphate + Formate + 5-phosphoribosylglycineamide => Adenosine 5-diphosphate + Orthophosphate + H+, proton + 5-phosphoribosyl-formylglycinamide | chloroplast | 6.3.1.21 | GRMZM2G155626_T01.CDS | -
ATP:AMP phosphotransferase | Adenosine 5-triphosphate + Adenosine 5-monophosphate <=> 2 Adenosine 5-diphosphate | chloroplast | 2.7.4.3 | - | -
ATP:IDP phosphotransferase | Adenosine 5-triphosphate + H+, proton + IDP <=> Adenosine 5-diphosphate + ITP | chloroplast | 2.7.4.6 | TAV2_LOCUS17822 or lcl_OU466858.1_prot_CAH2043694.1_360 or lcl_OU466862.2_prot_CAH2071058.1_1693 | -
ATP:GMP phosphotransferase | Adenosine 5-triphosphate + GMP <=> Adenosine 5-diphosphate + Guanosine diphosphate + 2 H+, proton | chloroplast | 2.7.4.8 | At3g06200 | -
2'-deoxyadenosine 5'-diphosphate:oxidized-thioredoxin 2'-oxidoreductase | Adenosine 5-diphosphate + Thioredoxin => H2O, water + dADP + Thioredoxin disulfide | chloroplast | 1.17.4.1 | - | -
5-phosphoribosylamine:diphosphate phospho-alpha-D-ribosyltransferase (glutamate-amidating) | Diphosphate, Pyrophosphate + Glutamate + 5-phospho-beta-D-ribosylaminium <=> H2O, water + Glutamine + 5-Phosphoribosyl 1-pyrophosphate | chloroplast | 2.4.2.14 | - | -
IMP 1,2-hydrolase (decyclizing) | H2O, water + Inosine 5-Monophosphate <=> 5-Formamidoimidazole-4-carboxamide ribotide | chloroplast | 3.5.4.10 | - | -
ATP pyrophosphohydrolase | H2O, water + Adenosine 5-triphosphate => Diphosphate, Pyrophosphate + Adenosine 5-monophosphate + H+, proton | chloroplast | 3.1.4.1, 3.6.1.8, 3.6.1.9 | - | -
AMP:diphosphate phospho-D-ribosyltransferase | Diphosphate, Pyrophosphate + Adenosine 5-monophosphate <=> 5-Phosphoribosyl 1-pyrophosphate + Adenine | chloroplast | 2.4.2.7 | At1g27450 | -
adenosine 5'-monophosphate phosphohydrolase | H2O, water + Adenosine 5-monophosphate => Orthophosphate + Adenosine | chloroplast | 3.1.3.5 | GRMZM2G044819_T01.CDS or GRMZM2G044819_T02.CDS or GRMZM2G044819_T03.CDS | -
ATP:adenosine 5'-phosphotransferase | Adenosine 5-triphosphate + Adenosine => Adenosine 5-diphosphate + Adenosine 5-monophosphate + H+, proton | chloroplast | 2.7.1.20 | GRMZM2G144245_T01.CDS or GRMZM2G051842_T01.CDS or GRMZM2G171400_T01.CDS or GRMZM2G473104_T01.CDS or GRMZM2G072091_T01.CDS or GRMZM2G121128_T01.CDS or GRMZM2G051842_T02.CDS | -
AMP aminohydrolase | H2O, water + Adenosine 5-monophosphate + H+, proton => Ammonia + Inosine 5-Monophosphate | chloroplast | 3.5.4.17, 3.5.4.6 | Potri.006G102000 or Potri.016G119300 or Potri.010G034800 | -
IMP_L-Aspartate ligase | Guanosine triphosphate + Aspartate + Inosine 5-Monophosphate => Orthophosphate + Guanosine diphosphate + 2 H+, proton + adenylo-succinate | chloroplast | 6.3.4.4 | - | -
1-(5-phospho-D-ribosyl)-5-amino-4-imidazolecarboxylate carboxy-lyase | H+, proton + 5-amino-1-(5-phosphonato-D-ribosyl)imidazolium-4-carboxylate <=> CO2, carbon dioxide + 5-Aminoimidazole ribonucleotide | chloroplast | 4.1.1.21 | TAV2_LOCUS12999 or lcl_OU466860.2_prot_CAH2058887.1_913 | -
ATP:adenylylsulfate 3'-phosphotransferase | Adenosine 5-triphosphate + 3 H+, proton + Adenosine 5-phosphosulfate => Adenosine 5-diphosphate + 3'-Phosphoadenylyl sulfate | chloroplast | 2.7.1.25 | At2g14750 or At5g67520 or At4g39940 | -
ATP:dGDP phosphotransferase | Adenosine 5-triphosphate + H+, proton + dGDP => Adenosine 5-diphosphate + dGTP | chloroplast | 2.7.4.6 | At4g11010 or At5g63310 or At4g23900 | -
D-Ribose 1,5-phosphomutase | alpha-D-Ribose 1-phosphate <=> 2 H+, proton + D-Ribose 5-phosphate | chloroplast | 5.4.2.2 | At5g51820 | -
2'-deoxyguanosine 5'-diphosphate:oxidized-thioredoxin 2'-oxidoreductase | Guanosine diphosphate + 3 H+, proton + Thioredoxin => H2O, water + dGDP + Thioredoxin disulfide | chloroplast | 1.17.4.1 | - | -
GTP phosphohydrolase | H2O, water + Guanosine triphosphate => Orthophosphate + Guanosine diphosphate + H+, proton | chloroplast | 3.6.1.5, 3.6.5.1, 3.6.5.2, 3.6.5.3 | OtCpg00250 | -
guanosine-3',5'-bis(diphosphate) 3'-diphosphohydrolase | H2O, water + Guanosine 3',5'-bis(diphosphate) <=> Diphosphate, Pyrophosphate + Guanosine diphosphate + H+, proton | chloroplast | 3.1.7.2 | GRMZM2G086714_T01.CDS or GRMZM2G106931_T01.CDS | -
IMP:NAD+ oxidoreductase | H2O, water + NAD+ + H+, proton + Inosine 5-Monophosphate <=> NADH + Xanthosine 5'-phosphate | chloroplast | 1.1.1.205 | GRMZM2G035042_T01.CDS | -
xanthosine-5'-phosphate:L-glutamine amido-ligase (AMP-forming) | H2O, water + Adenosine 5-triphosphate + Glutamine + Xanthosine 5'-phosphate => Diphosphate, Pyrophosphate + Adenosine 5-monophosphate + Glutamate + 2 H+, proton + GMP | chloroplast | 6.3.5.2 | GRMZM2G029573_T02.CDS or GRMZM2G029573_T03.CDS or GRMZM2G029573_T04.CDS or GRMZM2G147450_T03.CDS or GRMZM2G147450_T01.CDS or GRMZM2G147450_T02.CDS or GRMZM2G029573_T01.CDS | -
ATP:guanosine 5'-phosphotransferase | Adenosine 5-triphosphate + H+, proton + Guanosine => Adenosine 5-diphosphate + GMP | chloroplast | 2.7.1.73 | - | -
guanosine 5'-monophosphate phosphohydrolase | H2O, water + GMP => Orthophosphate + 2 H+, proton + Guanosine | chloroplast | 3.1.3.5 | GRMZM2G044819_T01.CDS or GRMZM2G044819_T02.CDS or GRMZM2G044819_T03.CDS | -
xanthosine-5'-phosphate:ammonia ligase (AMP-forming) | Adenosine 5-triphosphate + Ammonia + Xanthosine 5'-phosphate => Diphosphate, Pyrophosphate + Adenosine 5-monophosphate + 2 H+, proton + GMP | chloroplast | 6.3.5.2 | - | -
ATP:GDP phosphotransferase | Adenosine 5-triphosphate + Guanosine diphosphate => Adenosine 5-diphosphate + Guanosine triphosphate | chloroplast | 2.7.4.6 | TAV2_LOCUS17822 or lcl_OU466858.1_prot_CAH2043694.1_360 or lcl_OU466862.2_prot_CAH2071058.1_1693 | -
ATP:GTP 3'-diphosphotransferase | Adenosine 5-triphosphate + Guanosine triphosphate => Adenosine 5-monophosphate + Guanosine 3'-diphosphate 5'-triphosphate | chloroplast | 2.7.6.5 | At1g54130 or At3g17470 or At3g14050 or At4g02260 | -
ADP-ribose ribophosphohydrolase | H2O, water + ADP-ribose => Adenosine 5-monophosphate + 4 H+, proton + D-Ribose 5-phosphate | chloroplast | 3.6.1.13, 3.6.1.21, 3.6.1.53 | At2g42070 or At4g11980 | -
rxn01375 | H2O, water + ADP-ribose => Adenosine 5-monophosphate + 2 H+, proton + alpha-D-Ribose 1-phosphate | chloroplast | 3.6.1.21 | At4g11980 | -
N6-(1,2-dicarboxyethyl)AMP AMP-lyase (fumarate-forming) | adenylo-succinate => Adenosine 5-monophosphate + Fumarate | chloroplast | 4.3.2.2 | - | -
ATP:dADP phosphotransferase | Adenosine 5-triphosphate + dADP => Adenosine 5-diphosphate + dATP | chloroplast | 2.7.4.6 | TAV2_LOCUS17822 or lcl_OU466858.1_prot_CAH2043694.1_360 or lcl_OU466862.2_prot_CAH2071058.1_1693 | -

Genes: TAV2_LOCUS17822, lcl_OU466858.1_prot_CAH2043694.1_360, lcl_OU466862.2_prot_CAH2071058.1_1693, TAV2_LOCUS12999, lcl_OU466860.2_prot_CAH2058887.1_913, At1g27450, OtCpg00250, At1g54130, At3g17470, At3g14050, At4g02260, At2g14750, At5g67520, At4g39940, At4g11010, At5g63310, At4g23900, At2g42070, At4g11980, At3g06200, At5g51820, GRMZM2G044819_T01.CDS, GRMZM2G044819_T02.CDS, GRMZM2G044819_T03.CDS, GRMZM2G144245_T01.CDS, GRMZM2G051842_T01.CDS, GRMZM2G171400_T01.CDS, GRMZM2G473104_T01.CDS, GRMZM2G072091_T01.CDS, GRMZM2G121128_T01.CDS, GRMZM2G051842_T02.CDS, GRMZM2G086714_T01.CDS, GRMZM2G106931_T01.CDS, GRMZM2G035042_T01.CDS, GRMZM2G029573_T02.CDS, GRMZM2G029573_T03.CDS, GRMZM2G029573_T04.CDS, GRMZM2G147450_T03.CDS, GRMZM2G147450_T01.CDS, GRMZM2G147450_T02.CDS, GRMZM2G029573_T01.CDS, GRMZM2G155626_T01.CDS, Potri.006G102000, Potri.016G119300, Potri.010G034800